AGORA2 Bacillus amyloliquefaciens TA208: Vitamin B2 metabolism
Organism: Bacillus amyloliquefaciens TA208
11 reactions and 12 genes.

1. 3,4-Dihydroxy-2-butanone-4-phosphate synthase (DB4PS), EC 4.1.99.12
   D-ribulose 5-phosphate(2-) => 3,4-dihydroxy-2-butanone 4-phosphate + Formate + H+  (cytosol)
   Genes: BAMTA208_RS05350 and BAMTA208_RS05350

2. riboflavin synthase (RBFSa), EC 2.5.1.9
   4-(1-D-Ribitylamino)-5-aminouracil + 3,4-dihydroxy-2-butanone 4-phosphate => 6,7-Dimethyl-8-(1-D-ribityl)lumazine + 2 H2O + phosphate  (cytosol)
   Genes: BAMTA208_RS05355

3. riboflavin synthase (RBFSb), EC 2.5.1.9
   2 6,7-Dimethyl-8-(1-D-ribityl)lumazine => 4-(1-D-Ribitylamino)-5-aminouracil + Riboflavin  (cytosol)
   Genes: BAMTA208_RS05345

4. Riboflavin Kinase (RBFK), EC 2.7.1.26
   ATP + Riboflavin => ADP + FMN + H+  (cytosol)
   Genes: BAMTA208_RS08525 and BAMTA208_RS08525

5. FMN Adenylyltransferase (FMNAT), EC 2.7.7.2
   ATP + FMN + H+ => FAD + Diphosphate  (cytosol)
   Genes: BAMTA208_RS08525 and BAMTA208_RS08525

6. Ferroxidase (FERO), EC 1.16.3.1
   4 Fe2+ + 4 H+ + O2 => 4 Fe3+ + 2 H2O  (cytosol)
   Genes: BAMTA208_RS14425 or BAMTA208_RS16095

7. GTP cyclohydrolase II (GTPCII), EC 3.5.4.25
   GTP + 3 H2O => 2,5-Diamino-6-hydroxy-4-(5-phosphoribosylamino)-pyrimidine + Formate + 2 H+ + Diphosphate  (cytosol)
   Genes: BAMTA208_RS05350

8. diaminohydroxyphosphoribosylaminopyrimidine deaminase (DHPPDA), EC 3.5.4.26
   2,5-Diamino-6-hydroxy-4-(5-phosphoribosylamino)-pyrimidine + H2O + H+ => 5-Amino-6-(5-phosphoribosylamino)uracil + Ammonium  (cytosol)
   Genes: BAMTA208_RS05340 and BAMTA208_RS05340

9. 5-amino-6-(5-phosphoribosylamino)uracil reductase (APRAUR), EC 1.1.1.193
   5-Amino-6-(5-phosphoribosylamino)uracil + H+ + NADPH => 5-Amino-6-(5-phosphoribitylamino)uracil + NADP+  (cytosol)
   Genes: BAMTA208_RS05340

10. GTP diphosphokinase (GTPDPK), EC 2.7.6.5
   ATP + GTP => AMP + Guanosine 3-diphosphate 5-triphosphate + H+  (cytosol)
   Genes: BAMTA208_RS13030 or (BAMTA208_RS18790 or BAMTA208_RS11365)

11. 5-Nucleotidase (dTMP) (NTD5_a), EC 3.1.3.35, 3.1.3.5, 3.1.3.89
   H2O + NMN => phosphate + N-Ribosylnicotinamide  (cytosol)
   Genes: BAMTA208_RS03610 or BAMTA208_RS04365

Genes: BAMTA208_RS05340, BAMTA208_RS05350, BAMTA208_RS14425, BAMTA208_RS16095, BAMTA208_RS08525, BAMTA208_RS13030, BAMTA208_RS18790, BAMTA208_RS11365, BAMTA208_RS03610, BAMTA208_RS04365, BAMTA208_RS05355, BAMTA208_RS05345